KBase model GCF_000007745.1: Sulfur metabolism
Organism: [Mannheimia] succiniciproducens MBEL55E
4 reactions and 4 genes.
The model file names no subsystems; reactions are grouped by the subsystem or pathway that their identifiers have in BiGG, VMH, KEGG or MetaCyc, so a group may be only a fragment of its pathway.

reaction | equation | compartment | EC | gene rule | PMID
AMP,sulfite:thioredoxin-disulfide oxidoreductase(adenosine-5'-phosphosulfate-forming) | APS + trdrd → AMP + H+ + Sulfite + trdox | cytosol | 1.8.4.10 | MS_RS05730 | -
thiosulfate:cyanide sulfurtranserase | HCN + H2S2O3 ⇌ H+ + Sulfite + Thiocyanate | cytosol | 2.8.1.1 | MS_RS09915 | -
hydrogen-sulfide:NADP+ oxidoreductase | 3 H2O + 3 NADP + H2S ⇌ 3 NADPH + 3 H+ + Sulfite | cytosol | 1.8.1.2, 1.8.2.2 | MS_RS05715 and MS_RS05710 | -
adenosine 3',5'-bisphosphate,sulfite:oxidized-thioredoxin oxidoreductase (3'-phosphoadenosine-5'-phosphosulfate -forming) | 3-phosphoadenylylsulfate + trdrd → Adenosine 3-5-bisphosphate + H+ + Sulfite + trdox | cytosol | 1.8.4.8 | MS_RS05730 | -

Genes: MS_RS05730, MS_RS09915, MS_RS05715, MS_RS05710